Glycerolipid metabolism in Vibrio coralliilyticus
Subsystem of KBase model GCF_000763535.1, a genome-scale metabolic model of Vibrio coralliilyticus. It holds 3 reactions and 6 genes.
The model file names no subsystems; reactions are grouped by the subsystem or pathway that their identifiers have in BiGG, VMH, KEGG or MetaCyc, so a group may be only a fragment of its pathway.

1. ATP:glycerol 3-phosphotransferase, EC 2.7.1.30
   ATP + Glycerol <-> ADP + H+ + Glycerol-3-phosphate  (cytosol)
   Genes: JV59_RS19745

2. Glycerol:NAD+ oxidoreductase, EC 1.1.1.-, 1.1.1.1, 1.1.1.21
   NAD + Glycerol <-> NADH + H+ + D-Glyceraldehyde  (cytosol)
   Genes: JV59_RS18220 and JV59_RS03925

3. D-Glyceraldehyde:NAD+ oxidoreductase, EC 1.2.1.3
   H2O + NAD + D-Glyceraldehyde -> NADH + 2 H+ + Glycerate  (cytosol)
   Genes: JV59_RS20560 and JV59_RS22035 and JV59_RS23705

Genes: JV59_RS19745, JV59_RS18220, JV59_RS03925, JV59_RS20560, JV59_RS22035, JV59_RS23705